One subsystem of AGORA2 Escherichia coli DEC5D, a genome-scale metabolic model of Escherichia coli DEC5D, version 2.01: 1141 reactions (part 2 of 6).

- L-alanyl-L-glutamine [extracellular space] <=> L-alanyl-L-glutamine [periplasm]. L-alanyl-L-glutamine diffusion extracellular to periplasm, no gene assigned.
- L-alanyl-L-glutamine [periplasm] + ATP [cytosol] + H2O [cytosol] => ADP [cytosol] + L-alanyl-L-glutamine [cytosol] + H+ [cytosol] + phosphate [cytosol]. L-alanyl-L-glutamine transport via ABC system, periplasmatic, no gene assigned.
- L-alanyl-L-glutamate [extracellular space] <=> L-alanyl-L-glutamate [periplasm]. L-alanyl-L-glutamate diffusion extracellular to periplasm, no gene assigned.
- L-alanyl-L-glutamate [periplasm] + ATP [cytosol] + H2O [cytosol] => ADP [cytosol] + L-alanyl-L-glutamate [cytosol] + H+ [cytosol] + phosphate [cytosol]. L-alanyl-L-glutamate transport via ABC system, periplasmatic, no gene assigned.
- L-alanylglycine [extracellular space] <=> L-alanylglycine [periplasm]. L-alanylglycine diffusion extracellular to periplasm, no gene assigned.
- L-alanylglycine [periplasm] + ATP [cytosol] + H2O [cytosol] => ADP [cytosol] + L-alanylglycine [cytosol] + H+ [cytosol] + phosphate [cytosol]. L-alanylglycine transport via ABC system, periplasmatic, no gene assigned.
- L-alanyl-L-histidine [extracellular space] <=> L-alanyl-L-histidine [periplasm]. L-alanyl-L-histidine diffusion extracellular to periplasm, no gene assigned.
- L-alanyl-L-histidine [periplasm] + ATP [cytosol] + H2O [cytosol] => ADP [cytosol] + L-alanyl-L-histidine [cytosol] + H+ [cytosol] + phosphate [cytosol]. L-alanyl-L-histidine transport via ABC system, periplasmatic, no gene assigned.
- L-alanyl-L-leucine [extracellular space] <=> L-alanyl-L-leucine [periplasm]. L-alanyl-L-leucine diffusion extracellular to periplasm, no gene assigned.
- L-alanyl-L-leucine [periplasm] + ATP [cytosol] + H2O [cytosol] => ADP [cytosol] + L-alanyl-L-leucine [cytosol] + H+ [cytosol] + phosphate [cytosol]. L-alanyl-L-leucine transport via ABC system, periplasmatic, no gene assigned.
- L-alanyl-L-threonine [extracellular space] <=> L-alanyl-L-threonine [periplasm]. L-alanyl-L-threonine diffusion extracellular to periplasm, no gene assigned.
- L-alanyl-L-threonine [periplasm] + ATP [cytosol] + H2O [cytosol] => ADP [cytosol] + L-alanyl-L-threonine [cytosol] + H+ [cytosol] + phosphate [cytosol]. L-alanyl-L-threonine transport via ABC system, periplasmatic, no gene assigned.
- D-alanine [extracellular space] <=> D-alanine [periplasm]. D-alanine diffusion extracellular to periplasm, no gene assigned.
- D-alanine [periplasm] + H+ [periplasm] <=> D-alanine [cytosol] + H+ [cytosol]. D-Alanine Transport via Proton Symport, periplasmatic, no gene assigned.
- L-alanine [extracellular space] <=> L-alanine [periplasm]. L-alanine diffusion extracellular to periplasm, no gene assigned.
- L-alanine [periplasm] <=> L-alanine [cytosol]. Transport of Alanine via Pat4, periplasmatic, no gene assigned.
- L-alanine [periplasm] + H+ [periplasm] => L-alanine [cytosol] + H+ [cytosol]. L-alanine transport in via proton symport, periplasmatic, no gene assigned.
- Allantoin [extracellular space] <=> Allantoin [periplasm]. Allantoin diffusion extracellular to periplasm, no gene assigned.
- Allantoin [periplasm] + H+ [periplasm] <=> Allantoin [cytosol] + H+ [cytosol]. Allatoin transport in via proton symport, periplasmatic, no gene assigned.
- 4-Hydroxyalprazolam Glucuronide [extracellular space] <=> 4-Hydroxyalprazolam Glucuronide [periplasm]. 4-Hydroxyalprazolam Glucuronide diffusion extracellular to periplasm, no gene assigned.
- 4-Hydroxyalprazolam Glucuronide [periplasm] + H+ [periplasm] => 4-Hydroxyalprazolam Glucuronide [cytosol] + H+ [cytosol]. Glucuronate transport in via proton symport 4-Hydroxyalprazolam Glucuronide, periplasmatic, no gene assigned.
- 4-Hydroxyalprazolam [cytosol] => 4-Hydroxyalprazolam [periplasm]. beta-glucuronidase reaction product export 4-Hydroxyalprazolam, periplasmatic, no gene assigned.
- 4-Hydroxyalprazolam [extracellular space] <=> 4-Hydroxyalprazolam [periplasm]. 4-Hydroxyalprazolam diffusion extracellular to periplasm, no gene assigned.
- Alpha-Hydroxyalprazolam Glucuronide [extracellular space] <=> Alpha-Hydroxyalprazolam Glucuronide [periplasm]. Alpha-Hydroxyalprazolam Glucuronide diffusion extracellular to periplasm, no gene assigned.
- Alpha-Hydroxyalprazolam Glucuronide [periplasm] + H+ [periplasm] => Alpha-Hydroxyalprazolam Glucuronide [cytosol] + H+ [cytosol]. Glucuronate transport in via proton symport Alpha-Hydroxyalprazolam Glucuronide, periplasmatic, no gene assigned.
- Alpha-Hydroxyalprazolam [cytosol] => Alpha-Hydroxyalprazolam [periplasm]. beta-glucuronidase reaction product export Alpha-Hydroxyalprazolam, periplasmatic, no gene assigned.
- Alpha-Hydroxyalprazolam [extracellular space] <=> Alpha-Hydroxyalprazolam [periplasm]. Alpha-Hydroxyalprazolam diffusion extracellular to periplasm, no gene assigned.
- Desmethylalfentanil Glucuronide (AM14 Glucuronide) [extracellular space] <=> Desmethylalfentanil Glucuronide (AM14 Glucuronide) [periplasm]. Desmethylalfentanil Glucuronide (AM14 Glucuronide) diffusion extracellular to periplasm, no gene assigned.
- Desmethylalfentanil Glucuronide (AM14 Glucuronide) [periplasm] + H+ [periplasm] => Desmethylalfentanil Glucuronide (AM14 Glucuronide) [cytosol] + H+ [cytosol]. Glucuronate transport in via proton symport Desmethylalfentanil Glucuronide (AM14 Glucuronide), periplasmatic, no gene assigned.
- Desmethylalfentanil (AM14) [cytosol] => Desmethylalfentanil (AM14) [periplasm]. beta-glucuronidase reaction product export Desmethylalfentanil (AM14), periplasmatic, no gene assigned.
- Desmethylalfentanil (AM14) [extracellular space] <=> Desmethylalfentanil (AM14) [periplasm]. Desmethylalfentanil (AM14) diffusion extracellular to periplasm, no gene assigned.
- AM1c (cyclosporine) [cytosol] => AM1c (cyclosporine) [periplasm]. beta-glucuronidase reaction product export AM1c (cyclosporine), periplasmatic, no gene assigned.
- AM1c (cyclosporine) [extracellular space] <=> AM1c (cyclosporine) [periplasm]. AM1c (cyclosporine) diffusion extracellular to periplasm, no gene assigned.
- AM1c-glucuronide (cyclosporine) [extracellular space] <=> AM1c-glucuronide (cyclosporine) [periplasm]. AM1c-glucuronide (cyclosporine) diffusion extracellular to periplasm, no gene assigned.
- AM1c-glucuronide (cyclosporine) [periplasm] + H+ [periplasm] => AM1c-glucuronide (cyclosporine) [cytosol] + H+ [cytosol]. Glucuronate transport in via proton symport AM1c-glucuronide (cyclosporine), periplasmatic, no gene assigned.
- N-(4-Hydroxyphenyl)Propanamide Glucuronide (AM5 Glucuronide) [extracellular space] <=> N-(4-Hydroxyphenyl)Propanamide Glucuronide (AM5 Glucuronide) [periplasm]. N-(4-Hydroxyphenyl)Propanamide Glucuronide (AM5 Glucuronide) diffusion extracellular to periplasm, no gene assigned.
- N-(4-Hydroxyphenyl)Propanamide Glucuronide (AM5 Glucuronide) [periplasm] + H+ [periplasm] => N-(4-Hydroxyphenyl)Propanamide Glucuronide (AM5 Glucuronide) [cytosol] + H+ [cytosol]. Glucuronate transport in via proton symport N-(4-Hydroxyphenyl)Propanamide Glucuronide (AM5 Glucuronide), periplasmatic, no gene assigned.
- N-(4-Hydroxyphenyl)Propanamide (AM5) [cytosol] => N-(4-Hydroxyphenyl)Propanamide (AM5) [periplasm]. beta-glucuronidase reaction product export N-(4-Hydroxyphenyl)Propanamide (AM5), periplasmatic, no gene assigned.
- N-(4-Hydroxyphenyl)Propanamide (AM5) [extracellular space] <=> N-(4-Hydroxyphenyl)Propanamide (AM5) [periplasm]. N-(4-Hydroxyphenyl)Propanamide (AM5) diffusion extracellular to periplasm, no gene assigned.
- Desmethylnoralfentanil Glucuronide (AM6 Glucuronide) [extracellular space] <=> Desmethylnoralfentanil Glucuronide (AM6 Glucuronide) [periplasm]. Desmethylnoralfentanil Glucuronide (AM6 Glucuronide) diffusion extracellular to periplasm, no gene assigned.
- Desmethylnoralfentanil Glucuronide (AM6 Glucuronide) [periplasm] + H+ [periplasm] => Desmethylnoralfentanil Glucuronide (AM6 Glucuronide) [cytosol] + H+ [cytosol]. Glucuronate transport in via proton symport Desmethylnoralfentanil Glucuronide (AM6 Glucuronide), periplasmatic, no gene assigned.
- Desmethylnoralfentanil (AM6) [cytosol] => Desmethylnoralfentanil (AM6) [periplasm]. beta-glucuronidase reaction product export Desmethylnoralfentanil (AM6), periplasmatic, no gene assigned.
- Desmethylnoralfentanil (AM6) [extracellular space] <=> Desmethylnoralfentanil (AM6) [periplasm]. Desmethylnoralfentanil (AM6) diffusion extracellular to periplasm, no gene assigned.
- Carboxylamiodarone Glucuronide (M19) [extracellular space] <=> Carboxylamiodarone Glucuronide (M19) [periplasm]. Carboxylamiodarone Glucuronide (M19) diffusion extracellular to periplasm, no gene assigned.
- Carboxylamiodarone Glucuronide (M19) [periplasm] + H+ [periplasm] => Carboxylamiodarone Glucuronide (M19) [cytosol] + H+ [cytosol]. Glucuronate transport in via proton symport Carboxylamiodarone Glucuronide (M19), periplasmatic, no gene assigned.
- Carboxylamiodarone (M12) [cytosol] => Carboxylamiodarone (M12) [periplasm]. beta-glucuronidase reaction product export Carboxylamiodarone (M12), periplasmatic, no gene assigned.
- Carboxylamiodarone (M12) [extracellular space] <=> Carboxylamiodarone (M12) [periplasm]. Carboxylamiodarone (M12) diffusion extracellular to periplasm, no gene assigned.
- Amiodarone Glucuronide (M16) [extracellular space] <=> Amiodarone Glucuronide (M16) [periplasm]. Amiodarone Glucuronide (M16) diffusion extracellular to periplasm, no gene assigned.
- Amiodarone Glucuronide (M16) [periplasm] + H+ [periplasm] => Amiodarone Glucuronide (M16) [cytosol] + H+ [cytosol]. Glucuronate transport in via proton symport Amiodarone Glucuronide (M16), periplasmatic, no gene assigned.
- Amiodarone [cytosol] => Amiodarone [periplasm]. beta-glucuronidase reaction product export Amiodarone, periplasmatic, no gene assigned.
- Amiodarone [extracellular space] <=> Amiodarone [periplasm]. Amiodarone diffusion extracellular to periplasm, no gene assigned.
- Amantadine M6 Glucuronide [extracellular space] <=> Amantadine M6 Glucuronide [periplasm]. Amantadine M6 Glucuronide diffusion extracellular to periplasm, no gene assigned.
- Amantadine M6 Glucuronide [periplasm] + H+ [periplasm] => Amantadine M6 Glucuronide [cytosol] + H+ [cytosol]. Glucuronate transport in via proton symport Amantadine M6 Glucuronide, periplasmatic, no gene assigned.
- Oxidation Product Of M3 M6 [cytosol] => Oxidation Product Of M3 M6 [periplasm]. beta-glucuronidase reaction product export Oxidation Product Of M3 M6, periplasmatic, no gene assigned.
- Oxidation Product Of M3 M6 [extracellular space] <=> Oxidation Product Of M3 M6 [periplasm]. Oxidation Product Of M3 M6 diffusion extracellular to periplasm, no gene assigned.
- 4-Aminobenzoylglycine Glucuronide [extracellular space] <=> 4-Aminobenzoylglycine Glucuronide [periplasm]. 4-Aminobenzoylglycine Glucuronide diffusion extracellular to periplasm, no gene assigned.
- 4-Aminobenzoylglycine Glucuronide [periplasm] + H+ [periplasm] => 4-Aminobenzoylglycine Glucuronide [cytosol] + H+ [cytosol]. Glucuronate transport in via proton symport 4-Aminobenzoylglycine Glucuronide, periplasmatic, no gene assigned.
- 4-Aminobenzoylglycine [cytosol] => 4-Aminobenzoylglycine [periplasm]. beta-glucuronidase reaction product export 4-Aminobenzoylglycine, periplasmatic, no gene assigned.
- 4-Aminobenzoylglycine [extracellular space] <=> 4-Aminobenzoylglycine [periplasm]. 4-Aminobenzoylglycine diffusion extracellular to periplasm, no gene assigned.
- 7-Amino Nitrozepam [extracellular space] <=> 7-Amino Nitrozepam [periplasm]. 7-Amino Nitrozepam diffusion extracellular to periplasm, no gene assigned.
- L-arabinose [extracellular space] <=> L-arabinose [periplasm]. L-arabinose diffusion extracellular to periplasm, no gene assigned.
- L-arabinose [periplasm] + ATP [cytosol] + H2O [cytosol] => ADP [cytosol] + L-arabinose [cytosol] + H+ [cytosol] + phosphate [cytosol]. L-arabinose transport via ABC system, periplasmatic (EC 3.6.3.17), no gene assigned.
- L-arabinose [periplasm] + H+ [periplasm] <=> L-arabinose [cytosol] + H+ [cytosol]. L-arabinose transport via proton symport, periplasmatic, no gene assigned.
- Arbutin [extracellular space] <=> Arbutin [periplasm]. Arbutin diffusion extracellular to periplasm, no gene assigned.
- Arbutin [periplasm] + Phosphoenolpyruvate [cytosol] => Arbutin 6-phosphate [cytosol] + Pyruvate [cytosol]. arbutin transport via PEP:Pyr PTS, periplasmatic, no gene assigned.
- L-arginine [extracellular space] <=> L-arginine [periplasm]. L-arginine diffusion extracellular to periplasm, no gene assigned.
- L-arginine [periplasm] + Ornithine [cytosol] <=> L-arginine [cytosol] + Ornithine [periplasm]. Y+Lat2 Utilized Transport, periplasmatic, no gene assigned.
- ATP [cytosol] + H2O [cytosol] + Ornithine [periplasm] => ADP [cytosol] + H+ [cytosol] + Ornithine [cytosol] + phosphate [cytosol]. ornithine transport via ABC system, periplasmatic (EC 3.6.3.21), no gene assigned.
- Ornithine [cytosol] + Putrescine [periplasm] <=> Ornithine [periplasm] + Putrescine [cytosol]. putrescine/ornithine antiporter, periplasmatic, no gene assigned.
- Ornithine [extracellular space] <=> Ornithine [periplasm]. Ornithine diffusion extracellular to periplasm, no gene assigned.
- Putrescine [cytosol] => Putrescine [periplasm]. putrescine excretion (cytosol to extracellular), periplasmatic, no gene assigned.
- ATP [cytosol] + H2O [cytosol] + Putrescine [periplasm] => ADP [cytosol] + H+ [cytosol] + phosphate [cytosol] + Putrescine [cytosol]. Putrescine-ABC transport, periplasmatic (EC 3.6.3.31), no gene assigned.
- H+ [periplasm] + Putrescine [periplasm] => H+ [cytosol] + Putrescine [cytosol]. putrescine transport in via proton symport, periplasmatic, no gene assigned.
- Putrescine [extracellular space] <=> Putrescine [periplasm]. Putrescine diffusion extracellular to periplasm, no gene assigned.
- L-asparagine [extracellular space] <=> L-asparagine [periplasm]. L-asparagine diffusion extracellular to periplasm, no gene assigned.
- L-asparagine [periplasm] + H+ [periplasm] <=> L-asparagine [cytosol] + H+ [cytosol]. L-asparagine reversible transport via proton symport, periplasmatic, no gene assigned.
- arsenite [extracellular space] <=> arsenite [periplasm]. arsenite diffusion extracellular to periplasm, no gene assigned.
- arsenite [periplasm] <=> arsenite [cytosol]. arsenite transport via diffusion, periplasmatic, no gene assigned.
- arsenate [extracellular space] <=> arsenate [periplasm]. arsenate diffusion extracellular to periplasm, no gene assigned.
- arsenate [periplasm] <=> arsenate [cytosol]. Arsenate transport via permease, periplasmatic, no gene assigned.
- L-aspartate [extracellular space] <=> L-aspartate [periplasm]. L-aspartate diffusion extracellular to periplasm, no gene assigned.
- L-aspartate [periplasm] + ATP [cytosol] + H2O [cytosol] => ADP [cytosol] + L-aspartate [cytosol] + H+ [cytosol] + phosphate [cytosol]. L-aspartate transport via ABC system, periplasmatic (EC 3.6.3.21), no gene assigned.
- L-aspartate [periplasm] + 2 H+ [periplasm] => L-aspartate [cytosol] + 2 H+ [cytosol]. Aspartate transport via proton symport (2 H) irreversible, periplasmatic, no gene assigned.
- L-aspartate [periplasm] + 3 H+ [periplasm] => L-aspartate [cytosol] + 3 H+ [cytosol]. L-asparate transport via proton symport (3 H), periplasmatic, no gene assigned.
- atorvastatin-acid [cytosol] => atorvastatin-acid [periplasm]. beta-glucuronidase reaction product export atorvastatin-acid, periplasmatic, no gene assigned.
- atorvastatin-acid [extracellular space] <=> atorvastatin-acid [periplasm]. atorvastatin-acid diffusion extracellular to periplasm, no gene assigned.
- atorvastatin-acyl-glucuronide / G2 [extracellular space] <=> atorvastatin-acyl-glucuronide / G2 [periplasm]. atorvastatin-acyl-glucuronide / G2 diffusion extracellular to periplasm, no gene assigned.
- atorvastatin-acyl-glucuronide / G2 [periplasm] + H+ [periplasm] => atorvastatin-acyl-glucuronide / G2 [cytosol] + H+ [cytosol]. Glucuronate transport in via proton symport atorvastatin-acyl-glucuronide / G2, periplasmatic, no gene assigned.
- atorvastatin-ether-glucuronide -G1 [extracellular space] <=> atorvastatin-ether-glucuronide -G1 [periplasm]. atorvastatin-ether-glucuronide -G1 diffusion extracellular to periplasm, no gene assigned.
- atorvastatin-ether-glucuronide -G1 [periplasm] + H+ [periplasm] => atorvastatin-ether-glucuronide -G1 [cytosol] + H+ [cytosol]. Glucuronate transport in via proton symport atorvastatin-ether-glucuronide -G1, periplasmatic, no gene assigned.
- atorvastatin-lactone-ether-glucuronide / G3 [extracellular space] <=> atorvastatin-lactone-ether-glucuronide / G3 [periplasm]. atorvastatin-lactone-ether-glucuronide / G3 diffusion extracellular to periplasm, no gene assigned.
- atorvastatin-lactone-ether-glucuronide / G3 [periplasm] + H+ [periplasm] => atorvastatin-lactone-ether-glucuronide / G3 [cytosol] + H+ [cytosol]. Glucuronate transport in via proton symport atorvastatin-lactone-ether-glucuronide / G3, periplasmatic, no gene assigned.
- atorvastatin-lactone [cytosol] => atorvastatin-lactone [periplasm]. beta-glucuronidase reaction product export atorvastatin-lactone, periplasmatic, no gene assigned.
- atorvastatin-lactone [extracellular space] <=> atorvastatin-lactone [periplasm]. atorvastatin-lactone diffusion extracellular to periplasm, no gene assigned.
- Bis-(P-Hydroxy-Phenyl)-Pyridyl-2-Methane Glucuronide [extracellular space] <=> Bis-(P-Hydroxy-Phenyl)-Pyridyl-2-Methane Glucuronide [periplasm]. Bis-(P-Hydroxy-Phenyl)-Pyridyl-2-Methane Glucuronide diffusion extracellular to periplasm, no gene assigned.
- Bis-(P-Hydroxy-Phenyl)-Pyridyl-2-Methane Glucuronide [periplasm] + H+ [periplasm] => Bis-(P-Hydroxy-Phenyl)-Pyridyl-2-Methane Glucuronide [cytosol] + H+ [cytosol]. Glucuronate transport in via proton symport Bis-(P-Hydroxy-Phenyl)-Pyridyl-2-Methane Glucuronide, periplasmatic, no gene assigned.
- (Bis-(P-Hydroxyphenyl)-Pyridyl-2-Methane [cytosol] => (Bis-(P-Hydroxyphenyl)-Pyridyl-2-Methane [periplasm]. beta-glucuronidase reaction product export (Bis-(P-Hydroxyphenyl)-Pyridyl-2-Methane, periplasmatic, no gene assigned.
- (Bis-(P-Hydroxyphenyl)-Pyridyl-2-Methane [extracellular space] <=> (Bis-(P-Hydroxyphenyl)-Pyridyl-2-Methane [periplasm]. (Bis-(P-Hydroxyphenyl)-Pyridyl-2-Methane diffusion extracellular to periplasm, no gene assigned.
- BILR 355 [cytosol] => BILR 355 [periplasm]. beta-glucuronidase reaction product export BILR 355, periplasmatic, no gene assigned.
- BILR 355 [extracellular space] <=> BILR 355 [periplasm]. BILR 355 diffusion extracellular to periplasm, no gene assigned.
- BILR M10 [extracellular space] <=> BILR M10 [periplasm]. BILR M10 diffusion extracellular to periplasm, no gene assigned.
- BILR M10 [periplasm] + H+ [periplasm] => BILR M10 [cytosol] + H+ [cytosol]. Glucuronate transport in via proton symport BILR M10, periplasmatic, no gene assigned.
- BILR M12 [extracellular space] <=> BILR M12 [periplasm]. BILR M12 diffusion extracellular to periplasm, no gene assigned.
- BILR M12 [periplasm] + H+ [periplasm] => BILR M12 [cytosol] + H+ [cytosol]. Glucuronate transport in via proton symport BILR M12, periplasmatic, no gene assigned.
- BILR M14 [cytosol] => BILR M14 [periplasm]. beta-glucuronidase reaction product export BILR M14, periplasmatic, no gene assigned.
- BILR M14 [extracellular space] <=> BILR M14 [periplasm]. BILR M14 diffusion extracellular to periplasm, no gene assigned.
- BILR M15 [extracellular space] <=> BILR M15 [periplasm]. BILR M15 diffusion extracellular to periplasm, no gene assigned.
- BILR M15 [periplasm] + H+ [periplasm] => BILR M15 [cytosol] + H+ [cytosol]. Glucuronate transport in via proton symport BILR M15, periplasmatic, no gene assigned.
- BILR M16 [extracellular space] <=> BILR M16 [periplasm]. BILR M16 diffusion extracellular to periplasm, no gene assigned.
- BILR M16 [periplasm] + H+ [periplasm] => BILR M16 [cytosol] + H+ [cytosol]. Glucuronate transport in via proton symport BILR M16, periplasmatic, no gene assigned.
- BILR M7 [cytosol] => BILR M7 [periplasm]. beta-glucuronidase reaction product export BILR M7, periplasmatic, no gene assigned.
- BILR M7 [extracellular space] <=> BILR M7 [periplasm]. BILR M7 diffusion extracellular to periplasm, no gene assigned.
- Bosentan Glucuronide [extracellular space] <=> Bosentan Glucuronide [periplasm]. Bosentan Glucuronide diffusion extracellular to periplasm, no gene assigned.
- Bosentan Glucuronide [periplasm] + H+ [periplasm] => Bosentan Glucuronide [cytosol] + H+ [cytosol]. Glucuronate transport in via proton symport Bosentan Glucuronide, periplasmatic, no gene assigned.
- Bosentan [cytosol] => Bosentan [periplasm]. beta-glucuronidase reaction product export Bosentan, periplasmatic, no gene assigned.
- Bosentan [extracellular space] <=> Bosentan [periplasm]. Bosentan diffusion extracellular to periplasm, no gene assigned.
- Biotin [extracellular space] <=> Biotin [periplasm]. Biotin diffusion extracellular to periplasm, no gene assigned.
- Biotin [periplasm] <=> Biotin [cytosol]. Biotin uptake via permease (reversible), periplasmatic, no gene assigned.
- butanesulfonate [extracellular space] <=> butanesulfonate [periplasm]. butanesulfonate diffusion extracellular to periplasm, no gene assigned.
- ATP [cytosol] + butanesulfonate [periplasm] + H2O [cytosol] => ADP [cytosol] + butanesulfonate [cytosol] + H+ [cytosol] + phosphate [cytosol]. butanesulfonate transport via ABC system, periplasmatic, no gene assigned.
- Benzamide [periplasm] + H+ [periplasm] <=> Benzamide [cytosol] + H+ [cytosol]. Benzamide transport via proton symport, periplasm, no gene assigned.
- Benzoic Acid Glucuronide [extracellular space] <=> Benzoic Acid Glucuronide [periplasm]. Benzoic Acid Glucuronide diffusion extracellular to periplasm, no gene assigned.
- Benzoic Acid Glucuronide [periplasm] + H+ [periplasm] => Benzoic Acid Glucuronide [cytosol] + H+ [cytosol]. Glucuronate transport in via proton symport Benzoic Acid Glucuronide, periplasmatic, no gene assigned.
- benzoate [cytosol] => benzoate [periplasm]. beta-glucuronidase reaction product export Benzoate, periplasmatic, no gene assigned.
- benzoate [extracellular space] <=> benzoate [periplasm]. benzoate diffusion extracellular to periplasm, no gene assigned.
- chenodeoxycholate [extracellular space] <=> chenodeoxycholate [periplasm]. chenodeoxycholate diffusion extracellular to periplasm, no gene assigned.
- chenodeoxycholate [periplasm] + H+ [periplasm] <=> chenodeoxycholate [cytosol] + H+ [cytosol]. Bile acid transport, chenodeoxycholate, periplasmatic, no gene assigned.
- calcium(2+) [extracellular space] <=> calcium(2+) [periplasm]. calcium(2+) diffusion extracellular to periplasm (EC 3.6.3.8), no gene assigned.
- calcium(2+) [periplasm] + H+ [cytosol] => calcium(2+) [cytosol] + H+ [periplasm]. Calcium transport via proton antiport, irreversible, periplasmatic, no gene assigned.
- S-carboxy ibuprofen glucuronide [extracellular space] <=> S-carboxy ibuprofen glucuronide [periplasm]. S-carboxy ibuprofen glucuronide diffusion extracellular to periplasm, no gene assigned.
- S-carboxy ibuprofen glucuronide [periplasm] + H+ [periplasm] => S-carboxy ibuprofen glucuronide [cytosol] + H+ [cytosol]. Glucuronate transport in via proton symport (in),S-carboxy ibuprofen glucuronide, periplasmatic, no gene assigned.
- S-carboxy ibuprofen [cytosol] => S-carboxy ibuprofen [periplasm]. beta-glucuronidase reaction product export,S-carboxy ibuprofen, periplasmatic, no gene assigned.
- S-carboxy ibuprofen [extracellular space] <=> S-carboxy ibuprofen [periplasm]. S-carboxy ibuprofen diffusion extracellular to periplasm, no gene assigned.
- Cob(I)alamin [extracellular space] <=> Cob(I)alamin [periplasm]. Cob(I)alamin diffusion extracellular to periplasm, no gene assigned.
- ATP [cytosol] + Cob(I)alamin [periplasm] + H2O [cytosol] => ADP [cytosol] + Cob(I)alamin [cytosol] + H+ [cytosol] + phosphate [cytosol]. Cob(1)alamin transport via ABC system, periplasmatic (EC 3.6.3.33), no gene assigned.
- Cob(I)alamin [cytosol] => Cob(I)alamin [periplasm]. Cobalamin secretion, periplasmatic, no gene assigned.
- Cob(II)alamin [extracellular space] <=> Cob(II)alamin [periplasm]. Cob(II)alamin diffusion extracellular to periplasm, no gene assigned.
- ATP [cytosol] + Cob(II)alamin [periplasm] + H2O [cytosol] => ADP [cytosol] + Cob(II)alamin [cytosol] + H+ [cytosol] + phosphate [cytosol]. Cob(II)alamin transport via ABC system, periplasmatic, no gene assigned.
- Carbamazepine Glucuronide [extracellular space] <=> Carbamazepine Glucuronide [periplasm]. Carbamazepine Glucuronide diffusion extracellular to periplasm, no gene assigned.
- Carbamazepine Glucuronide [periplasm] + H+ [periplasm] => Carbamazepine Glucuronide [cytosol] + H+ [cytosol]. Glucuronate transport in via proton symport Carbamazepine Glucuronide, periplasmatic, no gene assigned.
- Carbamazepine [cytosol] => Carbamazepine [periplasm]. beta-glucuronidase reaction product export Carbamazepine, periplasmatic, no gene assigned.
- Carbamazepine [extracellular space] <=> Carbamazepine [periplasm]. Carbamazepine diffusion extracellular to periplasm, no gene assigned.
- ATP [cytosol] + Cadmium [cytosol] + H2O [cytosol] => ADP [cytosol] + Cadmium [periplasm] + H+ [cytosol] + phosphate [cytosol]. cadmium transport out via ABC system, periplasmatic, no gene assigned.
- Cadmium [extracellular space] <=> Cadmium [periplasm]. Cadmium diffusion extracellular to periplasm, no gene assigned.
- CD6168 Glucuronide [extracellular space] <=> CD6168 Glucuronide [periplasm]. CD6168 Glucuronide diffusion extracellular to periplasm, no gene assigned.
- CD6168 Glucuronide [periplasm] + H+ [periplasm] => CD6168 Glucuronide [cytosol] + H+ [cytosol]. Glucuronate transport in via proton symport CD6168 Glucuronide, periplasmatic, no gene assigned.
- CD6168 [cytosol] => CD6168 [periplasm]. beta-glucuronidase reaction product export CD6168, periplasmatic, no gene assigned.
- CD6168 [extracellular space] <=> CD6168 [periplasm]. CD6168 diffusion extracellular to periplasm, no gene assigned.
- L-cysteinylglycine [extracellular space] <=> L-cysteinylglycine [periplasm]. L-cysteinylglycine diffusion extracellular to periplasm, no gene assigned.
- ATP [cytosol] + L-cysteinylglycine [periplasm] + H2O [cytosol] => ADP [cytosol] + L-cysteinylglycine [cytosol] + H+ [cytosol] + phosphate [cytosol]. L-cysteinylglycine transport via ABC system, periplasmatic, no gene assigned.
- Chloramphenicol 3-Glucuronide [extracellular space] <=> Chloramphenicol 3-Glucuronide [periplasm]. Chloramphenicol 3-Glucuronide diffusion extracellular to periplasm, no gene assigned.
- Chloramphenicol 3-Glucuronide [periplasm] + H+ [periplasm] => Chloramphenicol 3-Glucuronide [cytosol] + H+ [cytosol]. Glucuronate transport in via proton symport Chloramphenicol 3-Glucuronide, periplasmatic, no gene assigned.
- Chloramphenicol [cytosol] => Chloramphenicol [periplasm]. beta-glucuronidase reaction product export Chloramphenicol, periplasmatic, no gene assigned.
- Chloramphenicol [extracellular space] <=> Chloramphenicol [periplasm]. Chloramphenicol diffusion extracellular to periplasm, no gene assigned.
- Cholate [extracellular space] <=> Cholate [periplasm]. Cholate diffusion extracellular to periplasm, no gene assigned.
- Cholate [periplasm] + H+ [periplasm] <=> Cholate [cytosol] + H+ [cytosol]. Bile acid transport, cholate, periplasmatic, no gene assigned.
- Choline [extracellular space] <=> Choline [periplasm]. Choline diffusion extracellular to periplasm, no gene assigned.
- Choline [periplasm] + H+ [periplasm] <=> Choline [cytosol] + H+ [cytosol]. choline transport via proton symport, reversible, periplasmatic, no gene assigned.
- Citrate [extracellular space] <=> Citrate [periplasm]. Citrate diffusion extracellular to periplasm, no gene assigned.
- Citrate [periplasm] + Succinate [cytosol] <=> Citrate [cytosol] + Succinate [periplasm]. Citrate transport via succinate antiport, periplasmatic, no gene assigned.
- 2 H+ [periplasm] + Succinate [periplasm] => 2 H+ [cytosol] + Succinate [cytosol]. succinate transport via proton symport (2 H), periplasmatic, no gene assigned.
- Succinate [cytosol] <=> Succinate [periplasm]. Succinate transport via diffusion, periplasmatic, no gene assigned.
- 3 H+ [periplasm] + Succinate [periplasm] => 3 H+ [cytosol] + Succinate [cytosol]. Succintate transport via proton symport (3 H), periplasmatic, no gene assigned.
- Succinate [extracellular space] <=> Succinate [periplasm]. Succinate diffusion extracellular to periplasm, no gene assigned.
- Carboxycelecoxib Glucuronide [extracellular space] <=> Carboxycelecoxib Glucuronide [periplasm]. Carboxycelecoxib Glucuronide diffusion extracellular to periplasm, no gene assigned.
- Carboxycelecoxib Glucuronide [periplasm] + H+ [periplasm] => Carboxycelecoxib Glucuronide [cytosol] + H+ [cytosol]. Glucuronate transport in via proton symport Carboxycelecoxib Glucuronide, periplasmatic, no gene assigned.
- Carboxycelecoxib [cytosol] => Carboxycelecoxib [periplasm]. beta-glucuronidase reaction product export Carboxycelecoxib, periplasmatic, no gene assigned.
- Carboxycelecoxib [extracellular space] <=> Carboxycelecoxib [periplasm]. Carboxycelecoxib diffusion extracellular to periplasm, no gene assigned.
- Celecoxib Glucuronide [extracellular space] <=> Celecoxib Glucuronide [periplasm]. Celecoxib Glucuronide diffusion extracellular to periplasm, no gene assigned.
- Celecoxib Glucuronide [periplasm] + H+ [periplasm] => Celecoxib Glucuronide [cytosol] + H+ [cytosol]. Glucuronate transport in via proton symport Celecoxib Glucuronide, periplasmatic, no gene assigned.
- Celecoxib [cytosol] => Celecoxib [periplasm]. beta-glucuronidase reaction product export Celecoxib, periplasmatic, no gene assigned.
- Celecoxib [extracellular space] <=> Celecoxib [periplasm]. Celecoxib diffusion extracellular to periplasm, no gene assigned.
- Clopidogrel Carboxylic Acid [cytosol] => Clopidogrel Carboxylic Acid [periplasm]. beta-glucuronidase reaction product export Clopidogrel Carboxylic Acid, periplasmatic, no gene assigned.
- Clopidogrel Carboxylic Acid [extracellular space] <=> Clopidogrel Carboxylic Acid [periplasm]. Clopidogrel Carboxylic Acid diffusion extracellular to periplasm, no gene assigned.
- Clopidogrel Acyl-Beta-D-Glucuronide [extracellular space] <=> Clopidogrel Acyl-Beta-D-Glucuronide [periplasm]. Clopidogrel Acyl-Beta-D-Glucuronide diffusion extracellular to periplasm, no gene assigned.
- Clopidogrel Acyl-Beta-D-Glucuronide [periplasm] + H+ [periplasm] => Clopidogrel Acyl-Beta-D-Glucuronide [cytosol] + H+ [cytosol]. Glucuronate transport in via proton symport Clopidogrel Acyl-Beta-D-Glucuronide, periplasmatic, no gene assigned.
- Chloride [extracellular space] <=> Chloride [periplasm]. Chloride diffusion extracellular to periplasm, no gene assigned.
- Chloride [periplasm] <=> Chloride [cytosol]. Major Facilitator(MFS) TCDB:2.A.1.14.6, periplasmatic, no gene assigned.
- CO2 [extracellular space] <=> CO2 [periplasm]. carbon dioxide diffusion extracellular to periplasm, no gene assigned.
- CO2 [periplasm] <=> CO2 [cytosol]. CO2 Transporter via Diffusion, periplasmatic, no gene assigned.
- Co2+ [extracellular space] <=> Co2+ [periplasm]. Co2+ diffusion extracellular to periplasm, no gene assigned.
- Co2+ [cytosol] <=> Co2+ [periplasm]. cobalt transport in/out via permease (no H+), periplasmatic, no gene assigned.
- L-Carnitine [extracellular space] <=> L-Carnitine [periplasm]. L-Carnitine diffusion extracellular to periplasm, no gene assigned.
- L-Carnitine [periplasm] + gamma-butyrobetaine [cytosol] <=> L-Carnitine [cytosol] + gamma-butyrobetaine [periplasm]. Carnitine/butyrobetaine antiporter, periplasmatic, no gene assigned.
- gamma-butyrobetaine [extracellular space] <=> gamma-butyrobetaine [periplasm]. gamma-butyrobetaine diffusion extracellular to periplasm, no gene assigned.
- cerivastatin-M1 [cytosol] => cerivastatin-M1 [periplasm]. beta-glucuronidase reaction product export cerivastatin-M1, periplasmatic, no gene assigned.
- cerivastatin-M1 [extracellular space] <=> cerivastatin-M1 [periplasm]. cerivastatin-M1 diffusion extracellular to periplasm, no gene assigned.
- cerivastatin-M23 [cytosol] => cerivastatin-M23 [periplasm]. beta-glucuronidase reaction product export cerivastatin-M23, periplasmatic, no gene assigned.
- cerivastatin-M23 [extracellular space] <=> cerivastatin-M23 [periplasm]. cerivastatin-M23 diffusion extracellular to periplasm, no gene assigned.
- cytosine [extracellular space] <=> cytosine [periplasm]. cytosine diffusion extracellular to periplasm, no gene assigned.
- cytosine [periplasm] + H+ [periplasm] => cytosine [cytosol] + H+ [cytosol]. cytosine transport in via proton symport, periplasmatic, no gene assigned.
- crotonobetaine [extracellular space] <=> crotonobetaine [periplasm]. crotonobetaine diffusion extracellular to periplasm, no gene assigned.
- crotonobetaine [cytosol] => crotonobetaine [periplasm]. Crotonobetaine transport, periplasmatic, no gene assigned.
- Cu2+ [extracellular space] <=> Cu2+ [periplasm]. Cu2+ diffusion extracellular to periplasm, no gene assigned.
- ATP [cytosol] + Cu2+ [periplasm] + H2O [cytosol] => ADP [cytosol] + Cu2+ [cytosol] + H+ [cytosol] + phosphate [cytosol]. Copper transport via ABC system, periplasmatic, no gene assigned.
- ATP [cytosol] + Cu2+ [cytosol] + H2O [cytosol] => ADP [cytosol] + Cu2+ [periplasm] + H+ [cytosol] + phosphate [cytosol]. Copper export via ATPase, periplasmatic, no gene assigned.
- cerivastatin-M1-glucuronide [extracellular space] <=> cerivastatin-M1-glucuronide [periplasm]. cerivastatin-M1-glucuronide diffusion extracellular to periplasm, no gene assigned.

Subsystem: Transport, periplasmatic